Phosphatidylcholine/Phosphatidylethanolamine Biosynthesis PC(14:0/18:1(11Z)) | PE(14:0/18:1(11Z)) (SMP0100129, PW101156)

Organism: Caenorhabditis elegans
Category: Metabolite Pathway / Metabolic

Reactions:
1. Ethanolamine + Adenosine triphosphate => Adenosine diphosphate + Hydrogen Ion + O-Phosphoethanolamine; catalysed by Putative choline kinase B3 (ckb-3); EC 2.7.1.82
2. Cytidine triphosphate + O-Phosphoethanolamine => CDP-Ethanolamine + Pyrophosphate; catalysed by Phosphocholine CYtidylylTransferase (pcyt-2.1); EC 2.7.7.14
3. CDP-Ethanolamine + DG(14:0/18:1(11Z)/0:0) => Cytidine monophosphate + PE(14:0/18:1(11Z)); catalysed by Choline/EthanolaminePhosphoTransferase (cept-1)
4. Transport: PE(14:0/18:1(11Z)) [Endoplasmic Reticulum Membrane] => PE(14:0/18:1(11Z)) [Mitochondrial Inner Membrane]
5. Transport: PS(14:0/18:1(11Z)) [Endoplasmic Reticulum Membrane] => PS(14:0/18:1(11Z)) [Mitochondrial Inner Membrane]
6. PS(14:0/18:1(11Z)) => PE(14:0/18:1(11Z)) + Carbon dioxide; catalysed by Phosphatidylserine decarboxylase proenzyme, mitochondrial (psd-1)
7. Choline + Adenosine triphosphate => Adenosine diphosphate + Phosphorylcholine; catalysed by Putative choline kinase B3 (ckb-3)
8. Cytidine triphosphate + Phosphorylcholine => CDP-Choline + Pyrophosphate; catalysed by Putative choline-phosphate cytidylyltransferase (pcyt-1); EC 2.7.7.15
9. DG(14:0/18:1(11Z)/0:0) + CDP-Choline => Cytidine monophosphate + Hydrogen Ion + PC(14:0/18:1(11Z)); catalysed by Choline/EthanolaminePhosphoTransferase (cept-1)
10. L-Serine + PC(14:0/18:1(11Z)) => PS(14:0/18:1(11Z)) + Choline; catalysed by PhosphatidylSerine SYnthase (pssy-1); EC 2.7.8.-

Proteins:
PhosphatidylSerine SYnthase (pssy-1, Q09643); Phosphocholine CYtidylylTransferase (pcyt-2.1, X5LPX5); Putative choline-phosphate cytidylyltransferase (pcyt-1, P49583); Phosphatidylserine decarboxylase proenzyme, mitochondrial (psd-1, Q10949); Choline/EthanolaminePhosphoTransferase (cept-1, G5EC09); Putative choline kinase B3 (ckb-3, P46560)

Metabolites:
Adenosine diphosphate; Adenosine triphosphate; CDP-Choline; CDP-Ethanolamine; Carbon dioxide; Choline; Cytidine monophosphate; Cytidine triphosphate; DG(14:0/18:1(11Z)/0:0); Ethanolamine; Hydrogen Ion; L-Serine; O-Phosphoethanolamine; PC(14:0/18:1(11Z)); PE(14:0/18:1(11Z)); PS(14:0/18:1(11Z)); Phosphorylcholine; Pyrophosphate

Description:
Phosphatidylcholines (PC) are a class of phospholipids that incorporate a phosphocholine headgroup into a diacylglycerol backbone. They are the most abundant phospholipid in eukaryotic cell membranes and has both structural and signalling roles. In eukaryotes, there exist two phosphatidylcholine biosynthesis pathways: the Kennedy pathway and the methylation pathway. The Kennedy pathway begins with the direct phosphorylation of free choline into phosphocholine followed by conversion into CDP-choline and subsequently phosphatidylcholine. It is the major synthesis route in animals. In the visualization, all enzymes that are dark green in colour are membrane-localized. The first reaction of the Kennedy pathway involves the cytosol-localized enzyme choline/ethanolamine kinase catalyzing the conversion of choline into phosphocholine. Second, choline-phosphate cytidylyltransferase, localized to the endoplasmic reticulum membrane, catalyzes the conversion of phosphocholine to CDP-choline. Last, choline/ethanolaminephosphotransferase catalyzes phosphatidylcholine biosynthesis from CDP-choline. It requires either magnesium or manganese ions as cofactors. A parallel Kennedy pathway forms phosphatidylethanolamine from ethanolamine. Phosphatidylethanolamines (PE) are a class of phospholipids that incorporate a phosphoric acid headgroup into a diacylglycerol backbone. They are the second most abundant phospholipid in eukaryotic cell membranes, and contrary to phosphatidylcholine, they are concentrated with phosphatidylserine in the cell membrane's inner leaflet. Phosphatidylethanolamine is also synthesized from phosphatidylserine at the mitochondrial inner membrane by phosphatidylserine decarboxylase. Phosphatidylserine, itself, is synthesized using a base-exchange reaction with phosphatidylcholine. This reaction is catalyzed by phosphatidylserine synthase which is located in the endoplasmic reticulum membrane.

References:
PMID 28978773, PMID 26121959, PMID 9851916, PMID 12758145